Purine catabolism in Helicobacter pylori CPY6271
Subsystem of AGORA2 Helicobacter pylori CPY6271, a genome-scale metabolic model of Helicobacter pylori CPY6271, version 2.01. It holds 10 reactions and 12 genes.
Reactions are grouped by the subsystem they have in other AGORA2 strains.

1. 5-Hydroxyisourate amidohydrolase (5HISAH)
   5-Hydroxyisourate + Water <-> 5-Hydroxy-2-oxo-4-ureido-2,5-dihydro-1H-imidazole-5-carboxylate + proton  (cytoplasm)
   Genes: WP_000924947.1 or WP_000406756.1 or AYS67_RS00525 or AYS67_RS02960

2. Purine nucleoside:orthophosphate ribosyltransferase (PNSDOPRT)
   Nebularine + hydrogenphosphate <-> Purine + alpha-D-Ribose 1-phosphate  (cytoplasm)
   Genes: WP_000922966.1 or WP_000725393.1 or WP_000187673.1

3. Purine-Nucleoside Phosphorylase (Guanosine) (PUNP3), EC 2.4.2.1, 2.4.2.15
   Guanosine + hydrogenphosphate <-> Guanine + alpha-D-Ribose 1-phosphate  (cytoplasm)
   Genes: AYS67_RS07415 or WP_000922966.1 or WP_000187673.1 or WP_000725393.1 or WP_000404074.1
   Rhea 13236; KEGG R02147; MetaNetX MNXR103345

4. Purine-Nucleoside Phosphorylase (Deoxyguanosine) (PUNP4), EC 2.4.2.1, 2.4.2.4
   Deoxyguanosine + hydrogenphosphate <-> 2-Deoxy-D-ribose 1-phosphate + Guanine  (cytoplasm)
   Genes: AYS67_RS07415 or WP_000922966.1 or WP_000725393.1 or WP_000187673.1
   Rhea 27741; KEGG R01969; MetaNetX MNXR103346

5. Purine-Nucleoside Phosphorylase (Deoxyadenosine) (PUNP2), EC 2.4.2.1
   2-deoxyadenosine + hydrogenphosphate <-> 2-Deoxy-D-ribose 1-phosphate + Adenine  (cytoplasm)
   Genes: AYS67_RS07415 or WP_000725393.1 or WP_000187673.1 or WP_000922966.1
   Rhea 27745; KEGG R02557; MetaNetX MNXR103344

6. Purine-Nucleoside Phosphorylase (Deoxyinosine) (PUNP6), EC 2.4.2.1, 2.4.2.4
   Deoxyinosine + hydrogenphosphate <-> 2-Deoxy-D-ribose 1-phosphate + Hypoxanthine  (cytoplasm)
   Genes: AYS67_RS07415 or WP_000187673.1 or WP_000725393.1 or WP_000922966.1
   Rhea 27753; KEGG R02748; MetaNetX MNXR103348

7. Purine-Nucleoside Phosphorylase (Inosine) (PUNP5), EC 2.4.2.1, 2.4.2.15
   Inosine + hydrogenphosphate <-> Hypoxanthine + alpha-D-Ribose 1-phosphate  (cytoplasm)
   Genes: AYS67_RS07415 or WP_000725393.1 or WP_000187673.1 or WP_000922966.1 or WP_000404074.1
   Rhea 27649; KEGG R01863; MetaNetX MNXR103347

8. 5-Ureido-4-imidazole carboxylate hydrolase (UICH)
   5-Ureido-4-imidazole carboxylate + Water + 2 proton <-> 4-Amino-5-imidazolecarboxylic acid + Carbon dioxide + Ammonium  (cytoplasm)
   Genes: AYS67_RS05605 or WP_000827241.1

9. Ureidoglycine aminohydrolase (URDGLYAH), EC 3.5.3.26
   Water + Ureidoglycine <-> Ammonium + (-)-Ureidoglycolate  (cytoplasm)
   Genes: WP_000827241.1 or AYS67_RS05605
   MetaNetX MNXR84385

10. Xanthine phosphoribosyltransferase, reversible (XPPTr), EC 2.4.2.22, 2.4.2.8
   Diphosphate + Xanthosine 5-phosphate <-> 5-Phospho-alpha-D-ribose 1-diphosphate + Xanthine  (cytoplasm)
   Genes: AYS67_RS01240
   MetaNetX MNXR70076